One subsystem of KBase model GCF_000014145.1, a genome-scale metabolic model of Cytophaga hutchinsonii ATCC 33406: 5 reactions and 5 genes.
The model file names no subsystems; reactions are grouped by the subsystem or pathway that their identifiers have in BiGG, VMH, KEGG or MetaCyc, so a group may be only a fragment of its pathway.

1. ATP:4-amino-5-hydroxymethyl-2-methylpyrimidine 5-phosphotransferase, EC 2.7.1.49
   ATP + Toxopyrimidine <=> ADP + H+ + 4-Amino-5-phosphomethyl-2-methylpyrimidine  (cytosol)
   Genes: CHU_RS01255

2. ATP:4-amino-2-methyl-5-phosphomethylpyrimidine phosphotransferase, EC 2.7.4.7
   ATP + H+ + 4-Amino-5-phosphomethyl-2-methylpyrimidine <=> ADP + 4-Amino-2-methyl-5-diphosphomethylpyrimidine  (cytosol)
   Genes: CHU_RS01255

3. 2-methyl-4-amino-5-hydroxymethylpyrimidine-diphosphate:4-methyl-5-(2-phosphoethyl)-thiazole 2-methyl-4-aminopyridine-5-methenyltransferase, EC 2.5.1.3
   4-Methyl-5--2-phosphoethyl-thiazole + 4-Amino-2-methyl-5-diphosphomethylpyrimidine <=> PPi + Thiamine phosphate  (cytosol)
   Genes: CHU_RS01280 and CHU_RS01260

4. ATP:thiamin-phosphate phosphotransferase, EC 2.7.4.16
   ATP + H+ + Thiamine phosphate <=> ADP + TPP  (cytosol)
   Genes: CHU_RS12275

5. 1-Deoxy-D-xylulose-5-phosphate pyruvate-lyase (carboxylating), EC 2.2.1.7
   Pyruvate + H+ + Glyceraldehyde3-phosphate => CO2 + 1-deoxy-D-xylulose5-phosphate  (cytosol)
   Genes: CHU_RS17685

Genes: CHU_RS01280, CHU_RS01260, CHU_RS01255, CHU_RS17685, CHU_RS12275

Subsystem: Thiamine metabolism